AGORA2 Helicobacter pylori GAMchJs136i: Vitamin B2 metabolism
Organism: Helicobacter pylori GAMchJs136i
11 reactions and 10 genes.
Reactions are grouped by the subsystem they have in other AGORA2 strains.

1. 3,4-Dihydroxy-2-butanone-4-phosphate synthase, EC 4.1.99.12
   D-ribulose 5-phosphate(2-) → 3,4-dihydroxy-2-butanone 4-phosphate + Formate + proton  (cytoplasm)
   Genes: 1159064.3.1468_6.peg

2. riboflavin synthase, EC 2.5.1.9
   4-(1-D-Ribitylamino)-5-aminouracil + 3,4-dihydroxy-2-butanone 4-phosphate → 6,7-Dimethyl-8-(1-D-ribityl)lumazine + 2 Water + hydrogenphosphate  (cytoplasm)
   Genes: 1159064.3.1212_8.peg

3. riboflavin synthase, EC 2.5.1.9
   2 6,7-Dimethyl-8-(1-D-ribityl)lumazine → 4-(1-D-Ribitylamino)-5-aminouracil + Riboflavin  (cytoplasm)
   Genes: 1159064.3.1232_10.peg

4. Riboflavin Kinase, EC 2.7.1.26
   ATP + Riboflavin → ADP + FMN + proton  (cytoplasm)
   Genes: 1159064.3.415_17_19.peg

5. FMN Adenylyltransferase, EC 2.7.7.2
   ATP + FMN + proton → Flavin adenine dinucleotide oxidized + Diphosphate  (cytoplasm)
   Genes: 1159064.3.415_17_19.peg

6. diaminohydroxyphosphoribosylaminopryrimidine deaminase (25drapp), EC 3.5.4.26
   2,5-Diamino-6-(ribosylamino)-4-(3H)-pyrimidinone 5-phosphate + Water + proton → 5-Amino-6-(5-phosphoribosylamino)uracil + Ammonium  (cytoplasm)
   Genes: 1159064.3.1096_2_5.peg

7. 5-amino-6-(5-phosphoribosylamino)uracil reductase, EC 1.1.1.193
   5-Amino-6-(5-phosphoribosylamino)uracil + proton + Nicotinamide adenine dinucleotide phosphate - reduced → 5-Amino-6-(5-phosphoribitylamino)uracil + Nicotinamide adenine dinucleotide phosphate  (cytoplasm)
   Genes: 1159064.3.1096_2_5.peg

8. Ferroxidase, EC 1.16.3.1
   4 Fe2+ + 4 proton + O2 → 4 Fe3+ + 2 Water  (cytoplasm)
   Genes: HMPREF1436_RS06910

9. GTP cyclohydrolase II, EC 3.5.4.25
   GTP + 3 Water → 2,5-Diamino-6-hydroxy-4-(5-phosphoribosylamino)-pyrimidine + Formate + 2 proton + Diphosphate  (cytoplasm)
   Genes: 1159064.3."1466.peg or 1159064.3.1468_6".peg

10. diaminohydroxyphosphoribosylaminopyrimidine deaminase, EC 3.5.4.26
   2,5-Diamino-6-hydroxy-4-(5-phosphoribosylamino)-pyrimidine + Water + proton → 5-Amino-6-(5-phosphoribosylamino)uracil + Ammonium  (cytoplasm)
   Genes: HMPREF1436_RS04640 and HMPREF1436_RS04640

11. GTP diphosphokinase, EC 2.7.6.5
   ATP + GTP → AMP + Guanosine 3-diphosphate 5-triphosphate + proton  (cytoplasm)
   Genes: HMPREF1436_RS09760

Genes: 1159064.3.1096_2_5.peg, 1159064.3.1468_6.peg, HMPREF1436_RS04640, HMPREF1436_RS06910, 1159064.3.415_17_19.peg, 1159064.3."1466.peg, 1159064.3.1468_6".peg, HMPREF1436_RS09760, 1159064.3.1212_8.peg, 1159064.3.1232_10.peg